filtered-Reactions.tbl (DriesClose/Validation-PaRMMoSaHN), a genome-scale metabolic model of an organism or community that the file does not name: subsystems with one or two reactions (part 2 of 4)

UDP-N-acetyl-D-galactosamine biosynthesis I
1. UDP-N-acetyl-D-glucosamine 4-epimerase, EC 5.1.3.7
   UDP-N-acetylglucosamine ⇌ UDP-N-acetyl-D-galactosamine  (cytosol)
   Genes: EGBHEG_07370 or EGBHEG_09190

6-hydroxymethyl-dihydropterin diphosphate biosynthesis III (Chlamydia)
1. GTP 7,8-8,9-dihydrolase (diphosphate-forming), EC 3.5.4.25
   3 H2O + GTP → PPi + 3 H+ + Formate + 2,5-Diamino-6-(5'-phosphoribosylamino)-4-pyrimidineone  (cytosol)
   Genes: EGBHEG_19800
2. 2-amino-4-hydroxy-6-(D-erythro-1,2,3-trihydroxypropyl)-7,8-dihydropteridine glycolaldehyde-lyase, EC 4.1.2.25
   Dihydroneopterin → Glycolaldehyde + 6-hydroxymethyl dihydropterin  (cytosol)

PWY0-1601
1. L-lysine carboxy-lyase (cadaverine-forming), EC 4.1.1.18
   H+ + L-Lysine → CO2 + Cadaverine  (cytosol)

lupanine biosynthesis
1. L-lysine carboxy-lyase (cadaverine-forming), EC 4.1.1.18
   H+ + L-Lysine → CO2 + Cadaverine  (cytosol)

desferrioxamine E biosynthesis
1. L-lysine carboxy-lyase (cadaverine-forming), EC 4.1.1.18
   H+ + L-Lysine → CO2 + Cadaverine  (cytosol)

desferrioxamine B biosynthesis
1. L-lysine carboxy-lyase (cadaverine-forming), EC 4.1.1.18
   H+ + L-Lysine → CO2 + Cadaverine  (cytosol)

bisucaberin biosynthesis
1. L-lysine carboxy-lyase (cadaverine-forming), EC 4.1.1.18
   H+ + L-Lysine → CO2 + Cadaverine  (cytosol)

L-aspartate degradation II (aerobic)
1. L-Aspartate ammonia-lyase, EC 4.3.1.1
   L-Aspartate → NH3 + Fumarate  (cytosol)
   Genes: EGBHEG_02865 or EGBHEG_15415 or EGBHEG_15620

L-aspartate degradation III (anaerobic)
1. L-Aspartate ammonia-lyase, EC 4.3.1.1
   L-Aspartate → NH3 + Fumarate  (cytosol)
   Genes: EGBHEG_02865 or EGBHEG_15415 or EGBHEG_15620

PWY-8419
1. L-Aspartate ammonia-lyase, EC 4.3.1.1
   L-Aspartate → NH3 + Fumarate  (cytosol)
   Genes: EGBHEG_02865 or EGBHEG_15415 or EGBHEG_15620

5,6-dimethylbenzimidazole biosynthesis I (aerobic)
1. ATP:riboflavin 5'-phosphotransferase, EC 2.7.1.26
   Riboflavin + ATP → H+ + ADP + FMN  (cytosol)
   Genes: EGBHEG_19700

roseoflavin biosynthesis
1. ATP:riboflavin 5'-phosphotransferase, EC 2.7.1.26
   Riboflavin + ATP → H+ + ADP + FMN  (cytosol)
   Genes: EGBHEG_19700

L-arginine degradation X (arginine monooxygenase pathway)
1. L-Arginine:oxygen 2-oxidoreductase (decarboxylating), EC 1.13.12.1
   O2 + L-Arginine → H2O + CO2 + 4-Guanidinobutanamide  (cytosol)
   Genes: EGBHEG_09235 or EGBHEG_10640

L-arginine degradation IV (arginine decarboxylase/agmatine deiminase pathway)
1. L-arginine carboxy-lyase (agmatine-forming), EC 4.1.1.19
   H+ + L-Arginine → CO2 + Agmatine  (cytosol)
   Genes: EGBHEG_09235 or EGBHEG_10640

putrescine biosynthesis II
1. L-arginine carboxy-lyase (agmatine-forming), EC 4.1.1.19
   H+ + L-Arginine → CO2 + Agmatine  (cytosol)
   Genes: EGBHEG_09235 or EGBHEG_10640

arginine dependent acid resistance
1. L-arginine carboxy-lyase (agmatine-forming), EC 4.1.1.19
   H+ + L-Arginine → CO2 + Agmatine  (cytosol)
   Genes: EGBHEG_09235 or EGBHEG_10640

L-arginine degradation III (arginine decarboxylase/agmatinase pathway)
1. L-arginine carboxy-lyase (agmatine-forming), EC 4.1.1.19
   H+ + L-Arginine → CO2 + Agmatine  (cytosol)
   Genes: EGBHEG_09235 or EGBHEG_10640

putrescine biosynthesis I
1. L-arginine carboxy-lyase (agmatine-forming), EC 4.1.1.19
   H+ + L-Arginine → CO2 + Agmatine  (cytosol)
   Genes: EGBHEG_09235 or EGBHEG_10640

UTP and CTP dephosphorylation II
1. UTP:ammonia ligase(ADP-forming), EC 6.3.4.2
   NH3 + ATP + UTP → Phosphate + 2 H+ + ADP + CTP  (cytosol)
   Genes: EGBHEG_24660
2. UTP:L-glutamine amido-ligase (ADP-forming), EC 6.3.4.2
   H2O + ATP + L-Glutamine + UTP → Phosphate + 2 H+ + ADP + L-Glutamate + CTP  (cytosol)
   Genes: EGBHEG_24660

(S)-reticuline biosynthesis I
1. L-Tryptophan:2-oxoglutarate aminotransferase, EC 2.6.1.1, 2.6.1.57, 2.6.1.27
   2-Oxoglutarate + L-Tryptophan ⇌ L-Glutamate + Indolepyruvate  (cytosol)
   Genes: EGBHEG_00200 or EGBHEG_09735 or EGBHEG_10665
2. 5-Hydroxy-L-tryptophan:2-oxoglutarate aminotransferase, EC 2.6.1.1, 2.6.1.57, 2.6.1.27
   2-Oxoglutarate + 5-Hydroxy-L-tryptophan ⇌ L-Glutamate + 5-Hydroxyindolepyruvate  (cytosol)
   Genes: EGBHEG_00200 or EGBHEG_09735 or EGBHEG_10665

rosmarinic acid biosynthesis I
1. L-Tryptophan:2-oxoglutarate aminotransferase, EC 2.6.1.1, 2.6.1.57, 2.6.1.27
   2-Oxoglutarate + L-Tryptophan ⇌ L-Glutamate + Indolepyruvate  (cytosol)
   Genes: EGBHEG_00200 or EGBHEG_09735 or EGBHEG_10665
2. 5-Hydroxy-L-tryptophan:2-oxoglutarate aminotransferase, EC 2.6.1.1, 2.6.1.57, 2.6.1.27
   2-Oxoglutarate + 5-Hydroxy-L-tryptophan ⇌ L-Glutamate + 5-Hydroxyindolepyruvate  (cytosol)
   Genes: EGBHEG_00200 or EGBHEG_09735 or EGBHEG_10665

L-tryptophan degradation VIII (to tryptophol)
1. L-Tryptophan:2-oxoglutarate aminotransferase, EC 2.6.1.1, 2.6.1.57, 2.6.1.27
   2-Oxoglutarate + L-Tryptophan ⇌ L-Glutamate + Indolepyruvate  (cytosol)
   Genes: EGBHEG_00200 or EGBHEG_09735 or EGBHEG_10665
2. 5-Hydroxy-L-tryptophan:2-oxoglutarate aminotransferase, EC 2.6.1.1, 2.6.1.57, 2.6.1.27
   2-Oxoglutarate + 5-Hydroxy-L-tryptophan ⇌ L-Glutamate + 5-Hydroxyindolepyruvate  (cytosol)
   Genes: EGBHEG_00200 or EGBHEG_09735 or EGBHEG_10665

L-tyrosine degradation II
1. L-Tryptophan:2-oxoglutarate aminotransferase, EC 2.6.1.1, 2.6.1.57, 2.6.1.27
   2-Oxoglutarate + L-Tryptophan ⇌ L-Glutamate + Indolepyruvate  (cytosol)
   Genes: EGBHEG_00200 or EGBHEG_09735 or EGBHEG_10665
2. 5-Hydroxy-L-tryptophan:2-oxoglutarate aminotransferase, EC 2.6.1.1, 2.6.1.57, 2.6.1.27
   2-Oxoglutarate + 5-Hydroxy-L-tryptophan ⇌ L-Glutamate + 5-Hydroxyindolepyruvate  (cytosol)
   Genes: EGBHEG_00200 or EGBHEG_09735 or EGBHEG_10665

indole-3-acetate biosynthesis II
1. L-Tryptophan:2-oxoglutarate aminotransferase, EC 2.6.1.1, 2.6.1.57, 2.6.1.27
   2-Oxoglutarate + L-Tryptophan ⇌ L-Glutamate + Indolepyruvate  (cytosol)
   Genes: EGBHEG_00200 or EGBHEG_09735 or EGBHEG_10665
2. 5-Hydroxy-L-tryptophan:2-oxoglutarate aminotransferase, EC 2.6.1.1, 2.6.1.57, 2.6.1.27
   2-Oxoglutarate + 5-Hydroxy-L-tryptophan ⇌ L-Glutamate + 5-Hydroxyindolepyruvate  (cytosol)
   Genes: EGBHEG_00200 or EGBHEG_09735 or EGBHEG_10665

4-hydroxyphenylpyruvate biosynthesis
1. L-Tryptophan:2-oxoglutarate aminotransferase, EC 2.6.1.1, 2.6.1.57, 2.6.1.27
   2-Oxoglutarate + L-Tryptophan ⇌ L-Glutamate + Indolepyruvate  (cytosol)
   Genes: EGBHEG_00200 or EGBHEG_09735 or EGBHEG_10665
2. 5-Hydroxy-L-tryptophan:2-oxoglutarate aminotransferase, EC 2.6.1.1, 2.6.1.57, 2.6.1.27
   2-Oxoglutarate + 5-Hydroxy-L-tryptophan ⇌ L-Glutamate + 5-Hydroxyindolepyruvate  (cytosol)
   Genes: EGBHEG_00200 or EGBHEG_09735 or EGBHEG_10665

L-tyrosine degradation IV (to 4-methylphenol)
1. L-Tryptophan:2-oxoglutarate aminotransferase, EC 2.6.1.1, 2.6.1.57, 2.6.1.27
   2-Oxoglutarate + L-Tryptophan ⇌ L-Glutamate + Indolepyruvate  (cytosol)
   Genes: EGBHEG_00200 or EGBHEG_09735 or EGBHEG_10665
2. 5-Hydroxy-L-tryptophan:2-oxoglutarate aminotransferase, EC 2.6.1.1, 2.6.1.57, 2.6.1.27
   2-Oxoglutarate + 5-Hydroxy-L-tryptophan ⇌ L-Glutamate + 5-Hydroxyindolepyruvate  (cytosol)
   Genes: EGBHEG_00200 or EGBHEG_09735 or EGBHEG_10665

atromentin biosynthesis
1. L-Tryptophan:2-oxoglutarate aminotransferase, EC 2.6.1.1, 2.6.1.57, 2.6.1.27
   2-Oxoglutarate + L-Tryptophan ⇌ L-Glutamate + Indolepyruvate  (cytosol)
   Genes: EGBHEG_00200 or EGBHEG_09735 or EGBHEG_10665
2. 5-Hydroxy-L-tryptophan:2-oxoglutarate aminotransferase, EC 2.6.1.1, 2.6.1.57, 2.6.1.27
   2-Oxoglutarate + 5-Hydroxy-L-tryptophan ⇌ L-Glutamate + 5-Hydroxyindolepyruvate  (cytosol)
   Genes: EGBHEG_00200 or EGBHEG_09735 or EGBHEG_10665

indole-3-acetate biosynthesis VI (bacteria)
1. L-Tryptophan:2-oxoglutarate aminotransferase, EC 2.6.1.1, 2.6.1.57, 2.6.1.27
   2-Oxoglutarate + L-Tryptophan ⇌ L-Glutamate + Indolepyruvate  (cytosol)
   Genes: EGBHEG_00200 or EGBHEG_09735 or EGBHEG_10665
2. 5-Hydroxy-L-tryptophan:2-oxoglutarate aminotransferase, EC 2.6.1.1, 2.6.1.57, 2.6.1.27
   2-Oxoglutarate + 5-Hydroxy-L-tryptophan ⇌ L-Glutamate + 5-Hydroxyindolepyruvate  (cytosol)
   Genes: EGBHEG_00200 or EGBHEG_09735 or EGBHEG_10665

L-tryptophan degradation IV (via indole-3-lactate)
1. L-Tryptophan:2-oxoglutarate aminotransferase, EC 2.6.1.1, 2.6.1.57, 2.6.1.27
   2-Oxoglutarate + L-Tryptophan ⇌ L-Glutamate + Indolepyruvate  (cytosol)
   Genes: EGBHEG_00200 or EGBHEG_09735 or EGBHEG_10665
2. 5-Hydroxy-L-tryptophan:2-oxoglutarate aminotransferase, EC 2.6.1.1, 2.6.1.57, 2.6.1.27
   2-Oxoglutarate + 5-Hydroxy-L-tryptophan ⇌ L-Glutamate + 5-Hydroxyindolepyruvate  (cytosol)
   Genes: EGBHEG_00200 or EGBHEG_09735 or EGBHEG_10665

L-histidine degradation V
1. (S)-Lactate:NAD+ oxidoreductase, EC 1.1.1.27
   NAD + L-Lactate ⇌ H+ + Pyruvate + NADH  (cytosol)
   Genes: EGBHEG_05185 or EGBHEG_11055 or EGBHEG_18560
2. 3-Mercaptolactate:NAD+ oxidoreductase, EC 1.1.1.27
   NAD + 3-Mercaptolactate ⇌ H+ + NADH + Mercaptopyruvate  (cytosol)
   Genes: EGBHEG_05185 or EGBHEG_11055 or EGBHEG_18560

pyruvate fermentation to lactate
1. (S)-Lactate:NAD+ oxidoreductase, EC 1.1.1.27
   NAD + L-Lactate ⇌ H+ + Pyruvate + NADH  (cytosol)
   Genes: EGBHEG_05185 or EGBHEG_11055 or EGBHEG_18560
2. 3-Mercaptolactate:NAD+ oxidoreductase, EC 1.1.1.27
   NAD + 3-Mercaptolactate ⇌ H+ + NADH + Mercaptopyruvate  (cytosol)
   Genes: EGBHEG_05185 or EGBHEG_11055 or EGBHEG_18560

jadomycin biosynthesis
1. Acetyl-CoA:carbon-dioxide ligase (ADP-forming), EC 6.4.1.2
   ATP + Acetyl-CoA + H2CO3 → Phosphate + H+ + ADP + Malonyl-CoA  (cytosol)
   Genes: EGBHEG_18915

chitin degradation I (archaea)
1. D-glucosamine-6-phosphate aminohydrolase (ketol isomerizing), EC 3.5.99.6, 5.3.1.10
   H2O + D-Glucosamine phosphate → NH3 + D-fructose-6-phosphate  (cytosol)
   Genes: EGBHEG_08650
2. D-glucosamine-6-phosphate aminohydrolase (ketol isomerizing), EC 3.5.99.6, 5.3.1.10
   H2O + D-Glucosamine phosphate → NH3 + 6-O-phosphonato-beta-D-fructofuranose  (cytosol)
   Genes: EGBHEG_08650

PWY3O-1743
1. D-mannose-6-phosphate aldose-ketose-isomerase, EC 5.3.1.8
   D-mannose-6-phosphate ⇌ D-fructose-6-phosphate  (cytosol)
   Genes: EGBHEG_18470
2. D-mannose-6-phosphate aldose-ketose-isomerase, EC 5.3.1.8
   D-mannose-6-phosphate ⇌ 6-O-phosphonato-beta-D-fructofuranose  (cytosol)
   Genes: EGBHEG_18470

mannitol biosynthesis
1. D-mannose-6-phosphate aldose-ketose-isomerase, EC 5.3.1.8
   D-mannose-6-phosphate ⇌ D-fructose-6-phosphate  (cytosol)
   Genes: EGBHEG_18470
2. D-mannose-6-phosphate aldose-ketose-isomerase, EC 5.3.1.8
   D-mannose-6-phosphate ⇌ 6-O-phosphonato-beta-D-fructofuranose  (cytosol)
   Genes: EGBHEG_18470

D-mannose degradation I
1. D-mannose-6-phosphate aldose-ketose-isomerase, EC 5.3.1.8
   D-mannose-6-phosphate ⇌ D-fructose-6-phosphate  (cytosol)
   Genes: EGBHEG_18470
2. D-mannose-6-phosphate aldose-ketose-isomerase, EC 5.3.1.8
   D-mannose-6-phosphate ⇌ 6-O-phosphonato-beta-D-fructofuranose  (cytosol)
   Genes: EGBHEG_18470

beta-(1,4)-mannan degradation
1. D-mannose-6-phosphate aldose-ketose-isomerase, EC 5.3.1.8
   D-mannose-6-phosphate ⇌ D-fructose-6-phosphate  (cytosol)
   Genes: EGBHEG_18470
2. D-mannose-6-phosphate aldose-ketose-isomerase, EC 5.3.1.8
   D-mannose-6-phosphate ⇌ 6-O-phosphonato-beta-D-fructofuranose  (cytosol)
   Genes: EGBHEG_18470

beta-1,4-D-mannosyl-N-acetyl-D-glucosamine degradation
1. D-mannose-6-phosphate aldose-ketose-isomerase, EC 5.3.1.8
   D-mannose-6-phosphate ⇌ D-fructose-6-phosphate  (cytosol)
   Genes: EGBHEG_18470
2. D-mannose-6-phosphate aldose-ketose-isomerase, EC 5.3.1.8
   D-mannose-6-phosphate ⇌ 6-O-phosphonato-beta-D-fructofuranose  (cytosol)
   Genes: EGBHEG_18470

L-cysteine degradation II
1. L-Cysteine hydrogen-sulfide-lyase (deaminating; pyruvate-forming), EC 4.4.1.1, 4.2.1.15
   H2O + L-Cysteine → H+ + Pyruvate + NH3 + H2S  (cytosol)
   Genes: EGBHEG_14115 or EGBHEG_16955 or EGBHEG_23870 or EGBHEG_23875 or EGBHEG_25975

3-oxoadipate degradation
1. Succinyl-CoA:acetyl-CoA C-acyltransferase, EC 2.3.1.9, 2.3.1.16
   CoA + 3-Oxoadipyl-CoA → Acetyl-CoA + Succinyl-CoA  (cytosol)
   Genes: EGBHEG_13825 or EGBHEG_24725

4-methylcatechol degradation (ortho cleavage)
1. Succinyl-CoA:acetyl-CoA C-acyltransferase, EC 2.3.1.9, 2.3.1.16
   CoA + 3-Oxoadipyl-CoA → Acetyl-CoA + Succinyl-CoA  (cytosol)
   Genes: EGBHEG_13825 or EGBHEG_24725

CDP-diacylglycerol biosynthesis II
1. sn-Glycerol-3-phosphate:NAD+ 2-oxidoreductase, EC 1.1.1.8
   H+ + NADH + Glycerone-phosphate → NAD + Glycerol-3-phosphate  (cytosol)
   Genes: EGBHEG_19340
2. sn-Glycerol-3-phosphate:NADP+ 2-oxidoreductase, EC 1.1.1.94
   H+ + NADPH + Glycerone-phosphate → NADP + Glycerol-3-phosphate  (cytosol)
   Genes: EGBHEG_19340

CDP-diacylglycerol biosynthesis I
1. sn-Glycerol-3-phosphate:NAD+ 2-oxidoreductase, EC 1.1.1.8
   H+ + NADH + Glycerone-phosphate → NAD + Glycerol-3-phosphate  (cytosol)
   Genes: EGBHEG_19340
2. sn-Glycerol-3-phosphate:NADP+ 2-oxidoreductase, EC 1.1.1.94
   H+ + NADPH + Glycerone-phosphate → NADP + Glycerol-3-phosphate  (cytosol)
   Genes: EGBHEG_19340

CDP-diacylglycerol biosynthesis III
1. sn-Glycerol-3-phosphate:NAD+ 2-oxidoreductase, EC 1.1.1.8
   H+ + NADH + Glycerone-phosphate → NAD + Glycerol-3-phosphate  (cytosol)
   Genes: EGBHEG_19340
2. sn-Glycerol-3-phosphate:NADP+ 2-oxidoreductase, EC 1.1.1.94
   H+ + NADPH + Glycerone-phosphate → NADP + Glycerol-3-phosphate  (cytosol)
   Genes: EGBHEG_19340

phosphatidate biosynthesis (yeast)
1. sn-Glycerol-3-phosphate:NAD+ 2-oxidoreductase, EC 1.1.1.8
   H+ + NADH + Glycerone-phosphate → NAD + Glycerol-3-phosphate  (cytosol)
   Genes: EGBHEG_19340

glycerol-3-phosphate shuttle
1. sn-Glycerol-3-phosphate:NAD+ 2-oxidoreductase, EC 1.1.1.8
   H+ + NADH + Glycerone-phosphate → NAD + Glycerol-3-phosphate  (cytosol)
   Genes: EGBHEG_19340

glycerol degradation I
1. ATP:glycerol 3-phosphotransferase, EC 2.7.1.30
   ATP + Glycerol → H+ + ADP + Glycerol-3-phosphate  (cytosol)
   Genes: EGBHEG_08815

L-cysteine degradation III
1. L-Cysteine:2-oxoglutarate aminotransferase, EC 2.6.1.1
   2-Oxoglutarate + L-Cysteine ⇌ L-Glutamate + Mercaptopyruvate  (cytosol)
   Genes: EGBHEG_00200 or EGBHEG_09735 or EGBHEG_10665

L-cysteine biosynthesis VIII (Thermococcus kodakarensis)
1. O3-acetyl-L-serine:hydrogen-sulfide 2-amino-2-carboxyethyltransferase, EC 2.5.1.47
   H2S + O-Acetyl-L-serine → Acetate + L-Cysteine  (cytosol)
   Genes: EGBHEG_09460 or EGBHEG_25830 or EGBHEG_25980

PWY-8359
1. L-cysteine hydrogen-sulfide-lyase (adding sulfite; L-cysteate-forming), EC 4.4.1.10
   L-Cysteine + Sulfite → H+ + H2S + L-Cysteate  (cytosol)
   Genes: EGBHEG_14115 or EGBHEG_16955 or EGBHEG_23875 or EGBHEG_25975

putrescine degradation IV
1. 3-aminopropanal:NAD+ oxidoreductase, EC 1.2.1.3, 1.1.1.70
   2 H+ + NADH + beta-Alanine ⇌ H2O + NAD + 3-Aminopropanal  (cytosol)
   Genes: EGBHEG_12345
2. 4-aminobutanal:NAD+ 1-oxidoreductase, EC 1.2.1.3, 1.1.1.70
   H2O + NAD + 4-Aminobutanal → 2 H+ + NADH + GABA  (cytosol)
   Genes: EGBHEG_12345

putrescine degradation V
1. 3-aminopropanal:NAD+ oxidoreductase, EC 1.2.1.3, 1.1.1.70
   2 H+ + NADH + beta-Alanine ⇌ H2O + NAD + 3-Aminopropanal  (cytosol)
   Genes: EGBHEG_12345
2. 4-aminobutanal:NAD+ 1-oxidoreductase, EC 1.2.1.3, 1.1.1.70
   H2O + NAD + 4-Aminobutanal → 2 H+ + NADH + GABA  (cytosol)
   Genes: EGBHEG_12345

PWY-8120
1. beta-alanine:2-oxoglutarate aminotransferase, EC 2.6.1.19
   2-Oxoglutarate + beta-Alanine ⇌ L-Glutamate + 3-Oxopropanoate  (cytosol)

nicotine degradation I (pyridine pathway)
1. beta-alanine:2-oxoglutarate aminotransferase, EC 2.6.1.19
   2-Oxoglutarate + beta-Alanine ⇌ L-Glutamate + 3-Oxopropanoate  (cytosol)
2. 4-Aminobutanoate:2-oxoglutarate aminotransferase, EC 2.6.1.19
   2-Oxoglutarate + GABA ⇌ L-Glutamate + 4-Oxobutanoate  (cytosol)
   Genes: EGBHEG_09505

beta-alanine degradation I
1. beta-alanine:2-oxoglutarate aminotransferase, EC 2.6.1.19
   2-Oxoglutarate + beta-Alanine ⇌ L-Glutamate + 3-Oxopropanoate  (cytosol)

4-aminobutanoate degradation I
1. beta-alanine:2-oxoglutarate aminotransferase, EC 2.6.1.19
   2-Oxoglutarate + beta-Alanine ⇌ L-Glutamate + 3-Oxopropanoate  (cytosol)
2. 4-Aminobutanoate:2-oxoglutarate aminotransferase, EC 2.6.1.19
   2-Oxoglutarate + GABA ⇌ L-Glutamate + 4-Oxobutanoate  (cytosol)
   Genes: EGBHEG_09505

4-aminobutanoate degradation III
1. beta-alanine:2-oxoglutarate aminotransferase, EC 2.6.1.19
   2-Oxoglutarate + beta-Alanine ⇌ L-Glutamate + 3-Oxopropanoate  (cytosol)
2. 4-Aminobutanoate:2-oxoglutarate aminotransferase, EC 2.6.1.19
   2-Oxoglutarate + GABA ⇌ L-Glutamate + 4-Oxobutanoate  (cytosol)
   Genes: EGBHEG_09505

4-aminobutanoate degradation II
1. beta-alanine:2-oxoglutarate aminotransferase, EC 2.6.1.19
   2-Oxoglutarate + beta-Alanine ⇌ L-Glutamate + 3-Oxopropanoate  (cytosol)
2. 4-Aminobutanoate:2-oxoglutarate aminotransferase, EC 2.6.1.19
   2-Oxoglutarate + GABA ⇌ L-Glutamate + 4-Oxobutanoate  (cytosol)
   Genes: EGBHEG_09505

pyruvate fermentation to propanoate I
1. (S)-2-Methyl-3-oxopropanoyl-CoA:pyruvate carboxyltransferase, EC 2.1.3.1
   Pyruvate + D-methylmalonyl-CoA ⇌ Oxaloacetate + Propionyl-CoA  (cytosol)
   Genes: EGBHEG_05000 or EGBHEG_06090
2. (S)-malate hydro-lyase (fumarate-forming), EC 4.2.1.2
   L-Malate ⇌ H2O + Fumarate  (cytosol)
   Genes: EGBHEG_02865 or EGBHEG_15415 or EGBHEG_15620

glycine biosynthesis I
1. 5,10-Methylenetetrahydrofolate:glycine hydroxymethyltransferase, EC 2.1.2.1
   H2O + Glycine + 5-10-Methylenetetrahydrofolate ⇌ L-Serine + Tetrahydrofolate  (cytosol)
   Genes: EGBHEG_00590
2. 5,10-methylenetetrahydromethanopterin:glycine hydroxymethyltransferase, EC 2.1.2.1
   L-Serine + H4MPT → H2O + Glycine + 5,10-Methylenetetrahydromethanopterin  (cytosol)
   Genes: EGBHEG_00590 Closed in the default model.

glycine betaine degradation II (mammalian)
1. 5,10-Methylenetetrahydrofolate:glycine hydroxymethyltransferase, EC 2.1.2.1
   H2O + Glycine + 5-10-Methylenetetrahydrofolate ⇌ L-Serine + Tetrahydrofolate  (cytosol)
   Genes: EGBHEG_00590
2. 5,10-methylenetetrahydromethanopterin:glycine hydroxymethyltransferase, EC 2.1.2.1
   L-Serine + H4MPT → H2O + Glycine + 5,10-Methylenetetrahydromethanopterin  (cytosol)
   Genes: EGBHEG_00590 Closed in the default model.

CDP-4-dehydro-3,6-dideoxy-D-glucose biosynthesis
1. CTP:alpha-D-glucose-1-phosphate cytidylyltransferase, EC 2.7.7.33
   Glucose-1-phosphate + CTP ⇌ PPi + CDP-glucose  (cytosol)
   Genes: EGBHEG_04200 or EGBHEG_09900
2. CDPglucose 4,6-hydro-lyase, EC 4.2.1.45
   CDP-glucose → H2O + CDP-4-dehydro-6-deoxy-D-glucose  (cytosol)
   Genes: EGBHEG_04195 or EGBHEG_09915

pyrimidine nucleobases salvage I
1. UMP:diphosphate phospho-alpha-D-ribosyltransferase, EC 2.4.2.9
   PRPP + Uracil → PPi + H+ + UMP  (cytosol)
   Genes: EGBHEG_24710

4-hydroxy-2(1H)-quinolone biosynthesis
1. chorismate pyruvate-lyase (amino-accepting; anthranilate-forming), EC 4.1.3.27
   NH3 + Chorismate → H2O + H+ + Pyruvate + Anthranilate  (cytosol)
   Genes: (EGBHEG_10810 or EGBHEG_22295) and (EGBHEG_10815 or EGBHEG_22290)
2. Chorismate pyruvate-lyase (amino-accepting), EC 4.1.3.27
   L-Glutamine + Chorismate → H+ + Pyruvate + L-Glutamate + Anthranilate  (cytosol)
   Genes: (EGBHEG_10810 or EGBHEG_22295) and (EGBHEG_10815 or EGBHEG_22290)

acridone alkaloid biosynthesis
1. chorismate pyruvate-lyase (amino-accepting; anthranilate-forming), EC 4.1.3.27
   NH3 + Chorismate → H2O + H+ + Pyruvate + Anthranilate  (cytosol)
   Genes: (EGBHEG_10810 or EGBHEG_22295) and (EGBHEG_10815 or EGBHEG_22290)
2. Chorismate pyruvate-lyase (amino-accepting), EC 4.1.3.27
   L-Glutamine + Chorismate → H+ + Pyruvate + L-Glutamate + Anthranilate  (cytosol)
   Genes: (EGBHEG_10810 or EGBHEG_22295) and (EGBHEG_10815 or EGBHEG_22290)

glycerol degradation II
1. glycerol:NAD+ 2-oxidoreductase, EC 1.1.1.6
   NAD + Glycerol ⇌ H+ + NADH + Glycerone  (cytosol)
   Genes: EGBHEG_04990
2. ATP:glycerone phosphotransferase, EC 2.7.1.29
   ATP + Glycerone → H+ + ADP + Glycerone-phosphate  (cytosol)
   Genes: EGBHEG_01945 or EGBHEG_01950

phospholipid remodeling (phosphatidylethanolamine, yeast)
1. sn-Glycero-3-phosphocholine glycerophosphohydrolase, EC 3.1.4.46
   H2O + Glycerophosphocholine → H+ + Glycerol-3-phosphate + Choline  (cytosol)
   Genes: EGBHEG_07530
2. sn-Glycero-3-phosphoethanolamine glycerophosphohydrolase, EC 3.1.4.46
   H2O + Glycerophosphoethanolamine → H+ + Glycerol-3-phosphate + Aminoethanol  (cytosol)
   Genes: EGBHEG_07530

glycerol degradation V
1. glycerol:NAD+ 2-oxidoreductase, EC 1.1.1.6
   NAD + Glycerol ⇌ H+ + NADH + Glycerone  (cytosol)
   Genes: EGBHEG_04990

PRPP biosynthesis
1. ATP:D-ribose-5-phosphate diphosphotransferase, EC 2.7.6.1
   ATP + ribose-5-phosphate → H+ + AMP + PRPP  (cytosol)
   Genes: EGBHEG_22740
2. ATP:D-ribose-5-phosphate diphosphotransferase, EC 2.7.6.1
   ATP + alpha-D-Ribose 5-phosphate → H+ + AMP + PRPP  (cytosol)
   Genes: EGBHEG_22740

ribose phosphorylation
1. ATP:D-ribose 5-phosphotransferase, EC 2.7.1.15
   ATP + D-Ribose → H+ + ADP + ribose-5-phosphate  (cytosol)
   Genes: EGBHEG_11035 or EGBHEG_16235
2. Deoxyribokinase, EC 2.7.1.15
   ATP + Thyminose → H+ + ADP + deoxyribose-5-phosphate  (cytosol)
   Genes: EGBHEG_11035 or EGBHEG_16235

pyrimidine ribonucleosides salvage II
1. Uridine ribohydrolase, EC 3.2.2.3
   H2O + Uridine ⇌ Uracil + D-Ribose  (cytosol)
   Genes: EGBHEG_17270
2. Uridine ribohydrolase, EC 3.2.2.3
   H2O + Uridine ⇌ Uracil + beta-D-Ribofuranose  (cytosol)
   Genes: EGBHEG_17270

pyrimidine ribonucleosides salvage III
1. Uridine ribohydrolase, EC 3.2.2.3
   H2O + Uridine ⇌ Uracil + D-Ribose  (cytosol)
   Genes: EGBHEG_17270
2. Uridine ribohydrolase, EC 3.2.2.3
   H2O + Uridine ⇌ Uracil + beta-D-Ribofuranose  (cytosol)
   Genes: EGBHEG_17270

nitric oxide biosynthesis II (mammals)
1. L-Citrulline:L-aspartate ligase (AMP-forming), EC 6.3.4.5
   ATP + L-Aspartate + Citrulline → PPi + 2 H+ + AMP + L-Argininosuccinate  (cytosol)
   Genes: EGBHEG_08785
2. 2-(Nomega-L-arginino)succinate arginine-lyase (fumarate-forming), EC 4.3.2.1
   L-Argininosuccinate ⇌ Fumarate + L-Arginine  (cytosol)
   Genes: EGBHEG_08780

canavanine biosynthesis
1. L-Citrulline:L-aspartate ligase (AMP-forming), EC 6.3.4.5
   ATP + L-Aspartate + Citrulline → PPi + 2 H+ + AMP + L-Argininosuccinate  (cytosol)
   Genes: EGBHEG_08785
2. 2-(Nomega-L-arginino)succinate arginine-lyase (fumarate-forming), EC 4.3.2.1
   L-Argininosuccinate ⇌ Fumarate + L-Arginine  (cytosol)
   Genes: EGBHEG_08780

cannabinoid biosynthesis
1. Butanoate:CoA ligase (AMP-forming), EC 6.2.1.3
   ATP + CoA + Butyrate → PPi + H+ + AMP + Butyryl-CoA  (cytosol)

AC-BUT-COATRANS
1. Butanoyl-CoA:acetate CoA-transferase, EC 2.8.3.1, 2.8.3.8
   Acetate + Butyryl-CoA ⇌ Acetyl-CoA + Butyrate  (cytosol)
   Genes: EGBHEG_04455 and (EGBHEG_14885 or EGBHEG_15225)

LWP-GS
1. 5,10-methylenetetrahydrofolate:NADP+ oxidoreductase, EC 1.5.1.5
   NADP + 5-10-Methylenetetrahydrofolate ⇌ NADPH + 5-10-Methenyltetrahydrofolate  (cytosol)
   Genes: EGBHEG_22050
2. 5,10-Methenyltetrahydrofolate 5-hydrolase(decyclizing), EC 3.5.4.9
   H2O + 5-10-Methenyltetrahydrofolate ⇌ H+ + 10-Formyltetrahydrofolate  (cytosol)
   Genes: EGBHEG_22050

formate assimilation into 5,10-methylenetetrahydrofolate
1. 5,10-methylenetetrahydrofolate:NADP+ oxidoreductase, EC 1.5.1.5
   NADP + 5-10-Methylenetetrahydrofolate ⇌ NADPH + 5-10-Methenyltetrahydrofolate  (cytosol)
   Genes: EGBHEG_22050
2. 5,10-Methenyltetrahydrofolate 5-hydrolase(decyclizing), EC 3.5.4.9
   H2O + 5-10-Methenyltetrahydrofolate ⇌ H+ + 10-Formyltetrahydrofolate  (cytosol)
   Genes: EGBHEG_22050

formaldehyde oxidation VII (THF pathway)
1. 5,10-methylenetetrahydrofolate:NADP+ oxidoreductase, EC 1.5.1.5
   NADP + 5-10-Methylenetetrahydrofolate ⇌ NADPH + 5-10-Methenyltetrahydrofolate  (cytosol)
   Genes: EGBHEG_22050
2. 5,10-Methenyltetrahydrofolate 5-hydrolase(decyclizing), EC 3.5.4.9
   H2O + 5-10-Methenyltetrahydrofolate ⇌ H+ + 10-Formyltetrahydrofolate  (cytosol)
   Genes: EGBHEG_22050

4-hydroxymandelate degradation
1. 4-hydroxybenzaldehyde:NAD+ oxidoreductase, EC 1.2.1.28
   H2O + NAD + p-Hydroxybenzaldehyde ⇌ 2 H+ + NADH + 4-Hydroxybenzoate  (cytosol)
2. 3-hydroxybenzaldehyde:NAD+ oxidoreductase, EC 1.2.1.28
   H2O + NAD + 3-Hydroxybenzaldehyde ⇌ 2 H+ + NADH + 3-Hydroxybenzoate  (cytosol)

4-hydroxybenzoate biosynthesis IV (plants)
1. 4-hydroxybenzaldehyde:NAD+ oxidoreductase, EC 1.2.1.28
   H2O + NAD + p-Hydroxybenzaldehyde ⇌ 2 H+ + NADH + 4-Hydroxybenzoate  (cytosol)
2. 3-hydroxybenzaldehyde:NAD+ oxidoreductase, EC 1.2.1.28
   H2O + NAD + 3-Hydroxybenzaldehyde ⇌ 2 H+ + NADH + 3-Hydroxybenzoate  (cytosol)

UDP-alpha-D-galacturonate biosynthesis I (from UDP-D-glucuronate)
1. UDPglucuronate 4-epimerase, EC 5.1.3.6
   UDPglucuronate ⇌ UDPgalacturonate  (cytosol)
   Genes: EGBHEG_19010

L-ascorbate biosynthesis V (euglena, D-galacturonate pathway)
1. UDPglucuronate 4-epimerase, EC 5.1.3.6
   UDPglucuronate ⇌ UDPgalacturonate  (cytosol)
   Genes: EGBHEG_19010

L-citrulline degradation
1. Carbamoyl-phosphate:L-ornithine carbamoyltransferase, EC 2.1.3.3
   Carbamoylphosphate + Ornithine → Phosphate + H+ + Citrulline  (cytosol)

L-ornithine degradation II (Stickland reaction)
1. Carbamoyl-phosphate:L-ornithine carbamoyltransferase, EC 2.1.3.3
   Carbamoylphosphate + Ornithine → Phosphate + H+ + Citrulline  (cytosol)

5'-deoxyadenosine degradation I
1. S-methyl-5'-thioadenosine:phosphate S-methyl-5-thio-alpha-D-ribosyl-transferase, EC 2.4.2.28
   Phosphate + 5-Methylthioadenosine ⇌ Adenine + methylthioribose-1-phosphate  (cytosol)
   Genes: EGBHEG_19285
2. 5-deoxyadenosine phosphorylase, EC 2.4.2.28
   Phosphate + 5'-Deoxyadenosine → Adenine + 5-Deoxyribose-1-phosphate  (cytosol)
   Genes: EGBHEG_19285

S-methyl-5'-thioadenosine degradation II
1. S-methyl-5'-thioadenosine:phosphate S-methyl-5-thio-alpha-D-ribosyl-transferase, EC 2.4.2.28
   Phosphate + 5-Methylthioadenosine ⇌ Adenine + methylthioribose-1-phosphate  (cytosol)
   Genes: EGBHEG_19285
2. 5-deoxyadenosine phosphorylase, EC 2.4.2.28
   Phosphate + 5'-Deoxyadenosine → Adenine + 5-Deoxyribose-1-phosphate  (cytosol)
   Genes: EGBHEG_19285

4-nitrotoluene degradation I
1. Benzaldehyde:NAD+ oxidoreductase, EC 1.2.1.28
   H2O + NAD + Benzaldehyde ⇌ 2 H+ + NADH + Benzoate  (cytosol)
   Genes: EGBHEG_12345
2. 3,4-Dihydroxyphenylacetaldehyde:NAD+ oxidoreductase, EC 1.2.1.3, 1.1.1.70
   H2O + NAD + Protocatechuatealdehyde ⇌ 2 H+ + NADH + Homoprotocatechuate  (cytosol)
   Genes: EGBHEG_12345

p-cymene degradation to p-cumate
1. Benzaldehyde:NAD+ oxidoreductase, EC 1.2.1.28
   H2O + NAD + Benzaldehyde ⇌ 2 H+ + NADH + Benzoate  (cytosol)
   Genes: EGBHEG_12345
2. 3,4-Dihydroxyphenylacetaldehyde:NAD+ oxidoreductase, EC 1.2.1.3, 1.1.1.70
   H2O + NAD + Protocatechuatealdehyde ⇌ 2 H+ + NADH + Homoprotocatechuate  (cytosol)
   Genes: EGBHEG_12345

(-)-dehydrodiconiferyl alcohol degradation
1. Benzaldehyde:NAD+ oxidoreductase, EC 1.2.1.28
   H2O + NAD + Benzaldehyde ⇌ 2 H+ + NADH + Benzoate  (cytosol)
   Genes: EGBHEG_12345
2. 3,4-Dihydroxyphenylacetaldehyde:NAD+ oxidoreductase, EC 1.2.1.3, 1.1.1.70
   H2O + NAD + Protocatechuatealdehyde ⇌ 2 H+ + NADH + Homoprotocatechuate  (cytosol)
   Genes: EGBHEG_12345

L-lactaldehyde degradation (aerobic)
1. (S)-lactaldehyde:NAD+ oxidoreductase, EC 1.2.1.21
   H2O + NAD + L-Lactaldehyde → 2 H+ + NADH + L-Lactate  (cytosol)
   Genes: EGBHEG_12345

lactate biosynthesis (archaea)
1. (S)-lactaldehyde:NAD+ oxidoreductase, EC 1.2.1.21
   H2O + NAD + L-Lactaldehyde → 2 H+ + NADH + L-Lactate  (cytosol)
   Genes: EGBHEG_12345

methylglyoxal degradation V
1. (S)-lactaldehyde:NAD+ oxidoreductase, EC 1.2.1.21
   H2O + NAD + L-Lactaldehyde → 2 H+ + NADH + L-Lactate  (cytosol)
   Genes: EGBHEG_12345

L-rhamnose degradation II
1. (S)-lactaldehyde:NAD+ oxidoreductase, EC 1.2.1.21
   H2O + NAD + L-Lactaldehyde → 2 H+ + NADH + L-Lactate  (cytosol)
   Genes: EGBHEG_12345

aminopropanol phosphate biosynthesis II
1. L-Threonine:NAD+ oxidoreductase, EC 1.1.1.103
   NAD + L-Threonine → H+ + NADH + L-2-Amino-acetoacetate  (cytosol)
   Genes: EGBHEG_00960 or EGBHEG_02120 or EGBHEG_09470 or EGBHEG_12345 or EGBHEG_22150 or EGBHEG_23635
2. (R)-1-Aminopropan-2-ol:NAD+ oxidoreductase, EC 1.1.1.75
   NAD + 1-Aminopropan-2-ol ⇌ H+ + NADH + Aminoacetone  (cytosol)
   Genes: EGBHEG_04990

L-threonine degradation III (to methylglyoxal)
1. L-Threonine:NAD+ oxidoreductase, EC 1.1.1.103
   NAD + L-Threonine → H+ + NADH + L-2-Amino-acetoacetate  (cytosol)
   Genes: EGBHEG_00960 or EGBHEG_02120 or EGBHEG_09470 or EGBHEG_12345 or EGBHEG_22150 or EGBHEG_23635

L-threonine degradation II
1. L-Threonine:NAD+ oxidoreductase, EC 1.1.1.103
   NAD + L-Threonine → H+ + NADH + L-2-Amino-acetoacetate  (cytosol)
   Genes: EGBHEG_00960 or EGBHEG_02120 or EGBHEG_09470 or EGBHEG_12345 or EGBHEG_22150 or EGBHEG_23635

UDP-beta-L-arabinose biosynthesis I (from UDP-alpha-D-xylose)
1. UDP-L-arabinose 4-epimerase, EC 5.1.3.5
   UDP-L-arabinose ⇌ UDP-xylose  (cytosol)
   Genes: EGBHEG_07370 or EGBHEG_09190

2-deoxy-D-glucose 6-phosphate degradation
1. 2-Dehydro-3-deoxy-D-gluconate:NAD+ 5-oxidoreductase, EC 1.1.1.127
   NAD + 2-keto-3-deoxygluconate ⇌ H+ + NADH + 2,5-Diketo-3-deoxy-D-gluconate  (cytosol)
   Genes: EGBHEG_07830 or EGBHEG_14800 or EGBHEG_24950
2. 2-deoxy-D-gluconate 3-dehydrogenase, EC 1.1.1.125
   NAD + 2-Deoxy-D-gluconate ⇌ H+ + NADH + 3-Dehydro-2-deoxy-D-gluconate  (cytosol)
   Genes: EGBHEG_07830 or EGBHEG_24950